One subsystem of tarmodel3 (hongzhonglu/AlphaGEM), a genome-scale metabolic model of an organism or community that the file does not name: 14 reactions and 1 gene.

- H2O [cytosol] <-> H2O [vm]. H2O transport, cytoplasm-vacuolar membrane, no gene assigned.
- phosphate [cytosol] <-> phosphate [vm]. phosphate transport, cytoplasm-vacuolar membrane, encoded by Q59VZ6.
- H+ [cytosol] <-> H+ [vm]. H+ transport, cytoplasm-vacuolar membrane, no gene assigned.
- ATP [cytosol] <-> ATP [vm]. ATP transport, cytoplasm-vacuolar membrane, no gene assigned.
- ADP [cytosol] <-> ADP [vm]. ADP transport, cytoplasm-vacuolar membrane, no gene assigned.
- carbon dioxide [cytosol] <-> carbon dioxide [vm]. carbon dioxide transport, cytoplasm-vacuolar membrane, no gene assigned.
- 1-phosphatidyl-1D-myo-inositol 3,5-bisphosphate (1-16:0, 2-16:1) [vm] <-> 1-phosphatidyl-1D-myo-inositol 3,5-bisphosphate (1-16:0, 2-16:1) [cytosol]. 1-phosphatidyl-1D-myo-inositol 3,5-bisphosphate (1-16:0, 2-16:1) transport, vacuolar membrane-cytoplasm, no gene assigned.
- 1-phosphatidyl-1D-myo-inositol 3,5-bisphosphate (1-16:1, 2-16:1) [vm] <-> 1-phosphatidyl-1D-myo-inositol 3,5-bisphosphate (1-16:1, 2-16:1) [cytosol]. 1-phosphatidyl-1D-myo-inositol 3,5-bisphosphate (1-16:1, 2-16:1) transport, vacuolar membrane-cytoplasm, no gene assigned.
- 1-phosphatidyl-1D-myo-inositol 3,5-bisphosphate (1-18:0, 2-16:1) [vm] <-> 1-phosphatidyl-1D-myo-inositol 3,5-bisphosphate (1-18:0, 2-16:1) [cytosol]. 1-phosphatidyl-1D-myo-inositol 3,5-bisphosphate (1-18:0, 2-16:1) transport, vacuolar membrane-cytoplasm, no gene assigned.
- 1-phosphatidyl-1D-myo-inositol 3,5-bisphosphate (1-18:1, 2-16:1) [vm] <-> 1-phosphatidyl-1D-myo-inositol 3,5-bisphosphate (1-18:1, 2-16:1) [cytosol]. 1-phosphatidyl-1D-myo-inositol 3,5-bisphosphate (1-18:1, 2-16:1) transport, vacuolar membrane-cytoplasm, no gene assigned.
- 1-phosphatidyl-1D-myo-inositol 3,5-bisphosphate (1-16:0, 2-18:1) [vm] <-> 1-phosphatidyl-1D-myo-inositol 3,5-bisphosphate (1-16:0, 2-18:1) [cytosol]. 1-phosphatidyl-1D-myo-inositol 3,5-bisphosphate (1-16:0, 2-18:1) transport, vacuolar membrane-cytoplasm, no gene assigned.
- 1-phosphatidyl-1D-myo-inositol 3,5-bisphosphate (1-16:1, 2-18:1) [vm] <-> 1-phosphatidyl-1D-myo-inositol 3,5-bisphosphate (1-16:1, 2-18:1) [cytosol]. 1-phosphatidyl-1D-myo-inositol 3,5-bisphosphate (1-16:1, 2-18:1) transport, vacuolar membrane-cytoplasm, no gene assigned.
- 1-phosphatidyl-1D-myo-inositol 3,5-bisphosphate (1-18:0, 2-18:1) [vm] <-> 1-phosphatidyl-1D-myo-inositol 3,5-bisphosphate (1-18:0, 2-18:1) [cytosol]. 1-phosphatidyl-1D-myo-inositol 3,5-bisphosphate (1-18:0, 2-18:1) transport, vacuolar membrane-cytoplasm, no gene assigned.
- 1-phosphatidyl-1D-myo-inositol 3,5-bisphosphate (1-18:1, 2-18:1) [vm] <-> 1-phosphatidyl-1D-myo-inositol 3,5-bisphosphate (1-18:1, 2-18:1) [cytosol]. 1-phosphatidyl-1D-myo-inositol 3,5-bisphosphate (1-18:1, 2-18:1) transport, vacuolar membrane-cytoplasm, no gene assigned.

Subsystem: Transport [c, vm]